AGORA2 Acinetobacter baumannii OIFC0162: Heme synthesis
Organism: Acinetobacter baumannii OIFC0162
9 reactions and 8 genes.

- Fe2+ + Protoporphyrin => 2 H+ + Protoheme in the cytosol. Ferrochelatase, Cytosol, encoded by ACIN5162_RS12520.
- Farnesyl diphosphate + H2O + Protoheme => Heme O + Diphosphate in the cytosol. Heme O synthase (EC 2.5.1.-), encoded by ACIN5162_RS15945.
- L-Glutamate 1-semialdehyde <=> 5-Amino-4-oxopentanoate in the cytosol. glutamate-1-semialdehyde aminotransferase (EC 5.4.3.8), encoded by ACIN5162_RS05575.
- 2 5-Amino-4-oxopentanoate => 2 H2O + H+ + Porphobilinogen in the cytosol. Porphobilinogen Synthase (EC 4.2.1.24), encoded by ACIN5162_RS14290.
- H2O + 4 Porphobilinogen => Hydroxymethylbilane + 4 Ammonium in the cytosol. Hydroxymethylbilane Synthase (EC 2.5.1.61, 4.3.1.8), encoded by ACIN5162_RS06400.
- Hydroxymethylbilane => H2O + Uroporphyrinogen III in the cytosol. Uroporphyrinogen-Iii Synthase (EC 4.2.1.75), encoded by ACIN5162_RS06395.
- 4 H+ + Uroporphyrinogen III => 4 CO2 + Coproporphyrinogen III in the cytosol. Uroporphyrinogen Decarboxylase (Uroporphyrinogen Iii) (EC 4.1.1.37), encoded by ACIN5162_RS16980.
- Coproporphyrinogen III + 2 H+ + O2 => 2 CO2 + 2 H2O + Protoporphyrinogen IX in the cytosol. Coproporphyrinogen Oxidase (O2 Required) (EC 1.3.3.3), encoded by ACIN5162_RS07375.
- UroporphyrinogenI + 4 H+ => 4 CO2 + Coproporphyrinogen I in the cytosol. uroporphyrinogen decarboxylase (uroporphyrinogen I) (EC 4.1.1.37), encoded by ACIN5162_RS16980.